Path2Models BMID000000140837: Caprolactam degradation
Organism: Brucella abortus (strain S19)
4 reactions and 11 genes.
The model assigns no subsystems; reactions are grouped by the KEGG pathway of their KEGG reaction, so a group may be only a fragment of its pathway. Arrows are two-way because the pipeline did not curate directions.

- H(+) + NADH(2-) + 3-oxoadipyl-CoA(5-) <=> 3-hydroxyadipyl-CoA + NAD(+) in the intracellular. (S)-3-hydroxyacyl-CoA:NAD+ oxidoreductase (EC 1.1.1.157, 1.1.1.35), encoded by BAbS19_I18480 or BAbS19_II02060 or BAbS19_II09730 or BAbS19_II04190 or MetaCyc_GHI6_2258_MONOMER or MetaCyc_GHI6_3018_MONOMER or MetaCyc_GHI6_1855_MONOMER. KEGG R06941.
- H2O + 2,3-didehydroadipoyl-CoA <=> 3-hydroxyadipyl-CoA in the intracellular. (3S)-3-hydroxyacyl-CoA hydro-lyase (EC 4.2.1.17), encoded by BAbS19_I20460 or BAbS19_II04190. KEGG R06942.
- FAD + cis-3,4-dehydroadipyl-CoA <=> FADH2 + 2,3-didehydroadipoyl-CoA in the intracellular. R06943 (EC 1.3.99.-), encoded by BAbS19_II02040 or BAbS19_II09750. KEGG R06943.
- H2O + NADP(+) + 6-oxohexanoate <=> 2 H(+) + adipate(2-) + NADPH in the intracellular. 6-oxohexanoate:NADP oxidoreductase (EC 1.2.1.4, 1.2.1.63), encoded by MetaCyc_GHI6_3007_MONOMER. KEGG R05099.